A KEGG organism pathway
Organism: Amycolatopsis sp. EV170708-02-1 (Prokaryotes > Bacteria > Actinomycetota > Amycolatopsis)
The steps and any description are KEGG's general ones. This genome's genes are matched to them by orthology.

[Reaction sequence 1]
1) D-Galactose <=> alpha-D-Galactose (R10619, EC 5.1.3.3). Catalysed by aldose 1-epimerase: MJQ72_13635.
2) alpha-D-Galactose => alpha-D-Galactose 1-phosphate. ATP + alpha-D-Galactose <=> ADP + alpha-D-Galactose 1-phosphate (R01092, EC 2.7.1.6). Catalysed by galactokinase: galK (MJQ72_04940).
3) alpha-D-Galactose 1-phosphate + UDP-glucose <=> UDP-alpha-D-galactose + D-Glucose 1-phosphate. UDP-glucose + alpha-D-Galactose 1-phosphate <=> D-Glucose 1-phosphate + UDP-alpha-D-galactose (R00955, EC 2.7.7.12). Catalysed by UDPglucose--hexose-1-phosphate uridylyltransferase: galT (MJQ72_14120).
4) UDP-alpha-D-galactose <=> UDP-glucose. UDP-glucose <=> UDP-alpha-D-galactose (R00291, EC 5.1.3.2). Catalysed by UDP-glucose 4-epimerase: galE (MJQ72_04945), MJQ72_16540, MJQ72_39290, MJQ72_40775.

[Reaction sequence 2]
1) D-Galactonate => 2-Dehydro-3-deoxy-D-galactonate. D-Galactonate <=> 2-Dehydro-3-deoxy-D-galactonate + H2O (R03033, EC 4.2.1.6). Catalysed by galactonate dehydratase: dgoD (MJQ72_25150).
2) 2-Dehydro-3-deoxy-D-galactonate => 2-Dehydro-3-deoxy-6-phospho-D-galactonate. ATP + 2-Dehydro-3-deoxy-D-galactonate <=> ADP + 2-Dehydro-3-deoxy-6-phospho-D-galactonate (R03387, EC 2.7.1.58). Catalysed by 2-dehydro-3-deoxygalactonokinase: MJQ72_25160.
3) 2-Dehydro-3-deoxy-6-phospho-D-galactonate => D-Glyceraldehyde 3-phosphate. 2-Dehydro-3-deoxy-6-phospho-D-galactonate <=> Pyruvate + D-Glyceraldehyde 3-phosphate (R01064, EC 4.1.2.21). Catalysed by 2-dehydro-3-deoxyphosphogalactonate aldolase: MJQ72_25155.
4) D-Glyceraldehyde 3-phosphate => 3-Phospho-D-glyceroyl phosphate. D-Glyceraldehyde 3-phosphate + Orthophosphate + NAD+ <=> 3-Phospho-D-glyceroyl phosphate + NADH + H+ (R01061, EC 1.2.1.12). Catalysed by glyceraldehyde 3-phosphate dehydrogenase (phosphorylating): gap (MJQ72_02810).
5) 3-Phospho-D-glyceroyl phosphate => 3-Phospho-D-glycerate. ATP + 3-Phospho-D-glycerate <=> ADP + 3-Phospho-D-glyceroyl phosphate (R01512, EC 2.7.2.3). Catalysed by phosphoglycerate kinase: MJQ72_02805.

[Further reactions]
UDP-alpha-D-galactose <=> UDP-alpha-D-galactofuranose (R00505, EC 5.4.99.9). Catalysed by UDP-galactopyranose mutase: glf (MJQ72_40645).
D-Tagatose 6-phosphate <=> D-Tagatose 1,6-bisphosphate. D-Tagatose 6-phosphate + ATP <=> D-Tagatose 1,6-bisphosphate + ADP (R03236, EC 2.7.1.11). Catalysed by ATP-dependent phosphofructokinase / diphosphate-dependent phosphofructokinase: MJQ72_04725.
D-Galactose <=> D-Tagatose (R13545, EC 5.3.1.4). Catalysed by L-arabinose isomerase: araA (MJQ72_06545).
Lactose => alpha-D-Glucose + D-Galactose. Lactose + H2O <=> alpha-D-Glucose + D-Galactose (R01678, EC 3.2.1.23). Catalysed by beta-galactosidase: MJQ72_06575.
alpha-D-Glucose <=> alpha-D-Glucose 6-phosphate. ATP + alpha-D-Glucose <=> ADP + alpha-D-Glucose 6-phosphate (R01786, EC 2.7.1.2). Catalysed by glucokinase: MJQ72_04765, MJQ72_32570.
Galactan => D-Galactose. Galactan + H2O <=> D-Galactose + Galactan (R01105, EC 3.2.1.23). Catalysed by beta-galactosidase: MJQ72_06575; beta-galactosidase: MJQ72_06800.
alpha-D-Galactosyl-(1->3)-1D-myo-inositol <=> D-Galactose + myo-Inositol. alpha-D-Galactosyl-(1->3)-1D-myo-inositol + H2O <=> myo-Inositol + D-Galactose (R01194, EC 3.2.1.22). Catalysed by alpha-galactosidase: MJQ72_01090, MJQ72_09975, MJQ72_16225.
Raffinose => Sucrose. Raffinose + H2O <=> D-Galactose + Sucrose (R01103, EC 3.2.1.22). Catalysed by alpha-galactosidase: MJQ72_01090, MJQ72_09975, MJQ72_16225.
Sucrose => D-Glucose + D-Fructose. Sucrose + H2O <=> D-Fructose + D-Glucose (R00801, EC 3.2.1.20). Catalysed by alpha-glucosidase: MJQ72_10805, MJQ72_26790, MJQ72_31485.
Melibiose => D-Galactose + D-Glucose. Melibiose + H2O <=> D-Galactose + D-Glucose (R01101, EC 3.2.1.22). Catalysed by alpha-galactosidase: MJQ72_01090, MJQ72_09975, MJQ72_16225.
Stachyose => D-Galactose + Raffinose. Stachyose + H2O <=> Raffinose + D-Galactose (R03634, EC 3.2.1.22). Catalysed by alpha-galactosidase: MJQ72_01090, MJQ72_09975, MJQ72_16225.
D-Gal alpha 1->6D-Gal alpha 1->6D-Glucose => Melibiose + D-Galactose. D-Gal alpha 1->6D-Gal alpha 1->6D-Glucose + H2O <=> D-Galactose + Melibiose (R05549, EC 3.2.1.22). Catalysed by alpha-galactosidase: MJQ72_01090, MJQ72_09975, MJQ72_16225.
D-Glucose 1-phosphate <=> UDP-glucose. UTP + D-Glucose 1-phosphate <=> Diphosphate + UDP-glucose (R00289, EC 2.7.7.9). Catalysed by UTP--glucose-1-phosphate uridylyltransferase: MJQ72_14330.
3-beta-D-Galactosyl-sn-glycerol <=> Glycerol + D-Galactose. 3-beta-D-Galactosyl-sn-glycerol + H2O <=> D-Galactose + Glycerol (R01104, EC 3.2.1.22). Catalysed by alpha-galactosidase: MJQ72_01090, MJQ72_09975, MJQ72_16225.
Epimelibiose <=> D-Mannose + D-Galactose. Epimelibiose + H2O <=> D-Mannose + D-Galactose (R01329, EC 3.2.1.22). Catalysed by alpha-galactosidase: MJQ72_01090, MJQ72_09975, MJQ72_16225.
Melibiitol <=> D-Sorbitol + D-Galactose. Melibiitol + H2O <=> D-Sorbitol + D-Galactose (R02926, EC 3.2.1.22). Catalysed by alpha-galactosidase: MJQ72_01090, MJQ72_09975, MJQ72_16225.

Name of this pathway: Galactose metabolism - Amycolatopsis sp. EV170708-02-1
KEGG pathway amye00052
Class: Metabolism > Carbohydrate metabolism

[Modules complete in this genome]
Galactonate degradation, De Ley-Doudoroff pathway, galactonate => glycerate-3P (M00552)
Galactose degradation, Leloir pathway, galactose => alpha-D-glucose-1P (M00632)
UDP-Gal biosynthesis, Gal => UDP-Gal (M00554)
UDP-Galf biosynthesis, UDP-Glc => UDP-Galf (M01004)
